Transport [c, g] in Saccharomyces cerevisiae S288C
Subsystem of The Consensus Genome-Scale Metabolic Model of Yeast (hongzhonglu/digital_cell_course), a genome-scale metabolic model of Saccharomyces cerevisiae S288C. It holds 15 reactions and 3 genes.

1. GDP-mannose antiport
   GDP-alpha-D-mannose [cytoplasm] + GMP [Golgi] -> GDP-alpha-D-mannose [Golgi] + GMP [cytoplasm]
   Genes: VRG4 [YGL225W]
   Evidence: PMID 9395539

2. GDP-alpha-D-mannose transport
   GDP-alpha-D-mannose [cytoplasm] <-> GDP-alpha-D-mannose [Golgi]
   Genes: VRG4 [YGL225W]

3. GDP transport
   GDP [Golgi] <-> GDP [cytoplasm]

4. H+ diffusion
   H+ [cytoplasm] <-> H+ [Golgi]

5. water diffusion
   H2O [cytoplasm] <-> H2O [Golgi]

6. ceramide transport
   ceramide backbone [Golgi] -> ceramide backbone [cytoplasm]
   Note: pseudo-reaction part of the SLIMEr formalism (PR #112); units in mg/gDWh

7. inositol phosphomannosylinositol phosphoceramide transport
   inositol phosphomannosylinositol phosphoceramide backbone [Golgi] -> inositol phosphomannosylinositol phosphoceramide backbone [cytoplasm]
   Note: pseudo-reaction part of the SLIMEr formalism (PR #112); units in mg/gDWh

8. inositol-P-ceramide transport
   inositol-P-ceramide backbone [Golgi] -> inositol-P-ceramide backbone [cytoplasm]
   Note: pseudo-reaction part of the SLIMEr formalism (PR #112); units in mg/gDWh

9. mannosylinositol phosphorylceramide transport
   mannosylinositol phosphorylceramide backbone [Golgi] -> mannosylinositol phosphorylceramide backbone [cytoplasm]
   Note: pseudo-reaction part of the SLIMEr formalism (PR #112); units in mg/gDWh

10. Calcium-transporting ATPase 2 (EC 3.6.3.8) (Golgi Ca(2+)-ATPase)
   H2O [Golgi] + Ca(2+) [cytoplasm] + ATP [Golgi] -> H+ [Golgi] + phosphate [Golgi] + Ca(2+) [Golgi] + ADP [Golgi]
   Genes: PMR1 [YGL167C]
   Note: added after new annotation (PR #142)

11. Anion/proton exchange transporter GEF1 (CLC protein GEF1) (ClC-A) (ClC-Y1) (Voltage-gated chloride channel) [Cleaved into: GEF1 N-terminal; GEF1 C-terminal]
   chloride [Golgi] <-> chloride [cytoplasm]
   Genes: GEF1 [YJR040W]
   Note: added after new annotation (PR #142)

12. phosphate transport
   phosphate [cytoplasm] <-> phosphate [Golgi]
   Note: added after Gapfilling (PR #185); rhea:32823; unknown transporter

13. UDP transport
   UDP [cytoplasm] <-> UDP [Golgi]
   Note: added after Gapfilling (PR #185); unknown transporter

14. UMP transport
   UMP [cytoplasm] <-> UMP [Golgi]
   Note: added after Gapfilling (PR #185); rhea:27926; unknown transporter

15. UDP-N-acetyl-alpha-D-glucosamine transport
   UDP-N-acetyl-alpha-D-glucosamine [cytoplasm] <-> UDP-N-acetyl-alpha-D-glucosamine [Golgi]
   Note: added after Gapfilling (PR #185); seed:rxn09342; unknown transporter